Cofactor and Prosthetic Group Biosynthesis, Queuosine biosynthesis in an organism or community that the file does not name
Subsystem of CP020100 (sDiegoMart/coralme), a genome-scale metabolic model of an organism or community that the file does not name. It holds 9 reactions and 3 genes.
The model file names no subsystems; reactions are grouped by the subsystem or pathway that their identifiers have in BiGG, VMH, KEGG or MetaCyc, so a group may be only a fragment of its pathway.

1. TRNA guanosine34 transglycosylase  trnaasp (TGTASE3), EC 2.4.2.29
   7-aminomethyl-7-deazaguanine + TRNA(Asp) → Guanine + TRNA Asp preQ1 modified  (cytosol)
   Genes: G_PA14_14600

2. S adenosylmethioninetRNA ribosyltransferase isomerase  trnaasp (QUEA3), EC 2.4.99.17
   S-Adenosyl-L-methionine + TRNA Asp preQ1 modified → 2 H+ + Adenine + L-Methionine + Trnaasp epoxyqueuosine34  (cytosol)
   Genes: G_PA14_14590

3. Epoxyqueuosine reductase  trnaasp (QOR3), EC 1.17.99.6
   H+ + NADH + Trnaasp epoxyqueuosine34 → H2O + NAD+ + TRNA asp queuosine34  (cytosol)
   Genes: G_PA14_65400

4. TRNA guanosine34 transglycosylase  trnatyr (TGTASE2), EC 2.4.2.29
   TRNA(Tyr) + 7-aminomethyl-7-deazaguanine → Guanine + TRNA Tyr preQ1 modified  (cytosol)
   Genes: G_PA14_14600

5. S adenosylmethioninetRNA ribosyltransferase isomerase  trnatyr (QUEA2), EC 2.4.99.17
   S-Adenosyl-L-methionine + TRNA Tyr preQ1 modified → 2 H+ + Adenine + L-Methionine + Trnatyr epoxyqueuosine34  (cytosol)
   Genes: G_PA14_14590

6. Epoxyqueuosine reductase  trnatyr (QOR2), EC 1.17.99.6
   H+ + NADH + Trnatyr epoxyqueuosine34 → H2O + NAD+ + TRNA tyr queuosine34  (cytosol)
   Genes: G_PA14_65400

7. TRNA guanosine34 transglycosylase  trnahis (TGTASE1), EC 2.4.2.29
   TRNA(His) + 7-aminomethyl-7-deazaguanine → Guanine + L Histidyl tRNA His preQ1 modified  (cytosol)
   Genes: G_PA14_14600

8. S adenosylmethioninetRNA ribosyltransferase isomerase  trnahis (QUEA1), EC 2.4.99.17
   S-Adenosyl-L-methionine + L Histidyl tRNA His preQ1 modified → 2 H+ + Adenine + L-Methionine + L Histidyl tRNA His epoxyqueuosine34  (cytosol)
   Genes: G_PA14_14590

9. Epoxyqueuosine reductase  trnahis (QOR1), EC 1.17.99.6
   H+ + NADH + L Histidyl tRNA His epoxyqueuosine34 → H2O + NAD+ + L Histidyl tRNA His queuosine34  (cytosol)
   Genes: G_PA14_65400